MetaDraft reactions bigg2-lla in an organism or community that the file does not name (part 1 of 2)
Subsystem of Pan_Lac_Representatives-Multi (Chrats-Melkonian/mi_cheese), a genome-scale metabolic model of an organism or community that the file does not name. It holds 311 reactions and 281 genes.

reaction | equation | compartment | EC | gene rule | PMID
ZNabc: Zinc transport via ABC system | Zinc [C_e] + H2O [C_c] + ATP [C_c] => Zinc [cytosol] + Phosphate [cytosol] + ADP [C_c] + H+ [C_c] | several | 3.6.3.5 | OG691_CHCC11553_01510 and OG1130_CHCC11547_00589 and OG741_CHCC12001_01160 | -
GLYCt: Glycerol transport via channel | Glycerol [C_e] => Glycerol [C_c] | several | - | OG19_CHCC11562_02387 or unknown gene or OG6558_CHCC12076_00417 | -
CLPNS_LLA: Cardiolipin Synthase lactis specific | 0.02 Phospatidylglycerol Lactis specific <=> Glycerol + 0.01 Cardiolipin lactis specific | C_c | - | OG1277_CHCC12076_02233 | -
FLVR_1: Flavin reductase | NADPH [cytosol] + H+ [C_c] + Riboflavin [cytosol] => Reduced riboflavin [C_c] + NADP+ [cytosol] | several | 1.5.1.30, 1.5.1.41 | OG6399_NP_266753.1 | -
CTPS1: CTP synthase  NH3 | Ammonium [cytosol] + UTP [C_c] + ATP [C_c] => Phosphate [cytosol] + CTP [cytosol] + ADP [C_c] + 2 H+ [C_c] | several | 6.3.4.2 | OG154_CHCC2289_01481 | -
RNTR3: Ribonucleoside triphosphate reductase  CTP | CTP [cytosol] + Reduced thioredoxin [cytosol] => H2O [C_c] + dCTP [cytosol] + Oxidized thioredoxin [cytosol] | several | 1.17.4.2 | OG1053_CHCC4421_01030 or OG935_CHCC11562_01570 | -
G3PCT: Glycerol-3-phosphate cytidylyltransferase | Glycerol 3-phosphate [C_c] + CTP [cytosol] + H+ [C_c] => Diphosphate [C_c] + CDPglycerol [C_c] | several | 2.7.7.39 | OG1497_CHCC5614_01782 | -
CGPT: CDP glycerol glycerophosphotransferase | Undecaprenyl diphospho N acetylglucosamine N acetylmannosamine [C_c] + CDPglycerol [C_c] => CMP [cytosol] + H+ [C_c] + Undecaprenyl diphospho N acetylglucosamine N acetylmannosamine glycerolphosphate [C_c] | several | - | OG2262_CHCC12001_01472 | -
CRPT_25: CDP ribitol phosphoribitoltransferase 25 units with ribitol P | 25 CDPribitol [C_c] + Undecaprenyl diphospho N acetylglucosamine N acetylmannosamine glycerolphosphate [C_c] => 25 H+ [C_c] + Undecaprenyl teichoic acid with ribitol [C_c] + 25 CMP [cytosol] | several | - | OG3879_llmg_1623 and OG4099_llmg_1622 and OG1098_CHCC3053_02125 | -
DASYN_LLA: CDP Diacylglycerol synthetase Lactis specific | 0.01 Phosphatidic acid Lactis specific [C_c] + CTP [cytosol] + H+ [C_c] <=> Diphosphate [C_c] + 0.01 CDPdiacylglycerol lactis specific [C_c] | several | - | OG695_CHCC12088_00726 | -
PPNCL: Phosphopantothenate-cysteine ligase | CTP [cytosol] + L-Cysteine [C_c] + D-4'-Phosphopantothenate [C_c] => Phosphate [cytosol] + H+ [C_c] + N-((R)-4-Phosphopantothenoyl)-L-cysteine [C_c] + CDP [cytosol] | several | 6.3.2.5 | OG860_CHCC4421_04173 | -
PPCDC: phosphopantothenoylcysteine decarboxylase | H+ [C_c] + N-((R)-4-Phosphopantothenoyl)-L-cysteine [C_c] => CO2 [cytosol] + Pantetheine 4'-phosphate [cytosol] | several | 4.1.1.36 | OG5336_CHCC3053_03301 | -
BG_CELLB: Beta glucosidase  cellobiose | Cellobiose + H2O => 2 D-Glucose | C_e | 3.2.1.21, 3.2.1.74 | OG1759_CHCC7249_01522 | -
GLCpts: D-glucose transport via PEP:Pyr PTS | Phosphoenolpyruvate [cytosol] + D-Glucose [C_e] => D-Glucose 6-phosphate [C_c] + Pyruvate [cytosol] | several | - | OG1006_CHCC12088_01370 and OG428_CHCC4433_00432 and (OG262_CHCC12001_01058 or OG240_CHCC3053_02279 or OG277_CHCC11877_00497) | -
G6PI: Glucose 6 phosphate isomerase | D-Glucose 6-phosphate <=> Beta D glucose 6 phosphate | C_c | 5.1.3.15, 5.3.1.9 | OG183_CHCC3053_01284 | -
PGMT_B: B phosphoglucomutase | Beta D glucose 6 phosphate <=> Beta D Glucose 1 phosphate | C_c | 5.4.2.6 | OG779_CHCC12087_01811 | -
MPL: Maltose phosphorylase | Phosphate [cytosol] + Maltose [cytosol] <=> Beta D Glucose 1 phosphate [C_c] + D-Glucose [C_c] | several | 2.4.1.8 | OG1508_NP_267833.1 or OG1507_CHCC11562_01836 | -
PGI: Glucose-6-phosphate isomerase | D-Glucose 6-phosphate [C_c] <=> D-Fructose 6-phosphate [cytosol] | several | 5.3.1.9 | OG183_CHCC3053_01284 | -
PDH: Pyruvate dehydrogenase | Pyruvate [cytosol] + NAD+ [cytosol] + CoA [C_c] => Acetyl-CoA [cytosol] + CO2 [cytosol] + NADH [cytosol] | several | 1.2.1.-, 1.2.1.51, 1.2.4.1, 1.8.1.4, 2.3.1.12 | OG241_CHCC3053_04741 and OG439_CHCC12001_01754 and OG218_CHCC3370_00606 and OG169_CHCC11547_00640 | - Closed in the default model.
HMGCOAS: Hydroxymethylglutaryl CoA synthase | H+ [C_c] + Hydroxymethylglutaryl CoA [C_c] + CoA [C_c] <=> Acetyl-CoA [cytosol] + Acetoacetyl-CoA [cytosol] + H2O [C_c] | several | 2.3.3.10 | OG537_CHCC10675_02067 | -
APATi: Tetrahydrodipicolinate acetyltransferase | Acetyl-CoA [cytosol] + H2O [C_c] + 2,3,4,5-Tetrahydrodipicolinate [cytosol] <=> CoA [C_c] + N Acetyl L 2 amino 6 oxopimelate [C_c] | several | 2.3.1.-, 2.3.1.89 | OG280_CHCC12076_01062 | -
PTAr: Phosphotransacetylase | Acetyl-CoA [cytosol] + Phosphate [cytosol] <=> Acetyl phosphate [C_c] + CoA [C_c] | several | 2.3.1.8 | OG242_NP_267815.1 | -
ACKr: Acetate kinase | Acetate + ATP <=> ADP + Acetyl phosphate | C_c | 2.7.2.1, 2.7.2.15 | unknown gene or OG2501_CHCC4421_02023 | -
HARAAT: N hydroxyarylamine O acetyltransferase | Acetyl-CoA [cytosol] + N Hydroxyarylamine [C_c] => CoA [C_c] + N Acetoxyarylamine [C_c] | several | - | OG1780_CHCC11562_00845 | -
POR: Pyruvate synthase | Pyruvate [cytosol] + Ferredoxin (oxidized form 4:2) [C_c] + CoA [C_c] <=> Acetyl-CoA [cytosol] + H+ [C_c] + CO2 [cytosol] + Ferredoxin (reduced form 4:2) [C_c] | several | - | OG380_CHCC5614_00716 | -
HSERTA: Homoserine O trans acetylase | Acetyl-CoA [cytosol] + L-Homoserine [C_c] <=> O Acetyl L homoserine [C_c] + CoA [C_c] | several | 2.3.1.31 | OG1574_CHCC12001_00788 | -
METB1: Metb1 (rev) | L-Cysteine [C_c] + O Acetyl L homoserine [C_c] => Acetate [C_c] + H+ [C_c] + L-Cystathionine [cytosol] | several | 2.5.1.48 | OG2142_CHCC6086_00009 | -
AHSERL2: O acetylhomoserine  thiol  lyase | O Acetyl L homoserine [C_c] + Hydrogen sulfide [C_c] <=> Acetate [C_c] + H+ [C_c] + L-Homocysteine [cytosol] | several | 2.5.1.49 | OG1462_CHCC3053_05925 | -
MHPGLUT: 5 methyltetrahydropteroyltriglutamate homocysteine S methyltransferase | L-Homocysteine [cytosol] + 5 Methyltetrahydropteroyltri L glutamate C25H36N8O12 [C_c] => L-Methionine [C_c] + Tetrahydropteroyltri L glutamate C24H34N8O12 [C_c] | several | 2.1.1.14 | OG400_CHCC11877_02368 | -
METGL: Methionine g lyase | H2O [C_c] + L-Methionine [C_c] => Methanethiol [C_c] + 2-Oxobutanoate [C_c] + Ammonium [cytosol] | several | 4.4.1.11 | OG543_CHCC3370_01694 | -
ARAT: Methionine transaminase | L-Glutamate [C_c] + 4-Methylthio-2-oxobutanoate [C_c] <=> 2-Oxoglutarate [cytosol] + H+ [C_c] + L-Methionine [C_c] | several | 2.6.1.5, 2.6.1.57 | OG531_CHCC12076_01973 | -
ASPTA4: Aspartate transaminase | L-Cysteine [C_c] + 2-Oxoglutarate [cytosol] + H+ [C_c] <=> L-Glutamate [C_c] + Mercaptopyruvate [C_c] | several | - | OG528_CHCC6052_02342 | -
GLUABUTt7: 4-aminobutyrate/glutamate antiport | 4-Aminobutanoate [cytosol] + L-Glutamate [C_e] <=> L-Glutamate [C_c] + 4-Aminobutanoate [C_e] | several | - | OG1455_llmg_1178 | -
ASPTA2: Aspartate transaminase | 4-Hydroxy-L-glutamate [C_c] + 2-Oxoglutarate [cytosol] <=> L-Glutamate [C_c] + D 4 Hydroxy 2 oxoglutarate [C_c] | several | - | OG528_CHCC6052_02342 | -
THFGLUS: TetrahydrofolateL glutamate gamma ligase  ADP forming | L-Glutamate [C_c] + ATP [C_c] + 5,6,7,8-Tetrahydrofolate [cytosol] <=> Phosphate [cytosol] + ADP [C_c] + Tetrahydrofolyl Glu 2 [C_c] + H+ [C_c] | several | 6.3.2.17 | OG502_CHCC12076_01004 | -
ASPTA: Aspartate transaminase | 2-Oxoglutarate [cytosol] + L-Aspartate [C_c] <=> L-Glutamate [C_c] + Oxaloacetate [cytosol] | several | 2.6.1.1 | OG528_CHCC6052_02342 | -
ORNTAC_1: Ornithine transacetylase | N2-Acetyl-L-ornithine [C_c] + L-Glutamate [C_c] <=> L Ornithine [C_c] + N-Acetyl-L-glutamate [cytosol] | several | 2.3.1.35 | OG1286_CHCC11877_00704 | -
CARORSr: N5 carboxyethyl ornithine synthase | Pyruvate [cytosol] + NADPH [cytosol] + L Ornithine [C_c] + H+ [C_c] <=> NADP+ [cytosol] + H2O [C_c] + N5 L 1 carboxyethyl L ornithine [C_c] | several | - | OG2102_llmg_1237 | -
ARGORNt3: Arginineornithine antiporter | L-Arginine [C_e] + L Ornithine [C_c] <=> L Ornithine [C_e] + L-Arginine [C_c] | several | - | OG5364_CHCC4433_01225 or OG38_CHCC4421_01571 | -
ARGTRS_1: Arginyl tRNA synthetase | L-Arginine + ATP + TRNA(Arg) => Diphosphate + L-Arginyl-tRNA(Arg) + H+ + AMP | C_c | - | OG148_CHCC12076_02267 | -
ARGDI_1: Arginine deiminase | H2O + L-Arginine => L-Citrulline + H+ + Ammonia | C_c | - | OG1686_CHCC11547_01317 | -
OCBT_1: Ornithine carbamoyltransferase | Carbamoyl phosphate [C_c] + L Ornithine [C_c] <=> L-Citrulline [C_c] + H+ [C_c] + Phosphate [cytosol] | several | 2.1.3.3 | OG16_CHCC11563_00196 or unknown gene | -
ORNCD_1: Ornithine cyclodeaminase | L Ornithine [C_c] => L-Proline [cytosol] + Ammonia [C_c] + H+ [C_c] | several | - | OG5667_llmg_1149 | -
PROTRS_1: Prolyl tRNA synthetase | L-Proline [cytosol] + TRNA(Pro) [C_c] + ATP [C_c] => Diphosphate [C_c] + L-Prolyl-tRNA(Pro) [C_c] + H+ [C_c] + AMP [C_c] | several | - | OG422_CHCC5614_01640 | -
VALTA: Valine transaminase | 2-Oxoglutarate [cytosol] + L-Valine [C_c] <=> L-Glutamate [C_c] + 3-Methyl-2-oxobutanoate [C_c] | several | 2.6.1.42, 2.6.1.6 | OG579_CHCC12001_01602 | -
OIVD2: 2-oxoisovalerate dehydrogenase (acylating; 3-methyl-2-oxobutanoate) | 3-Methyl-2-oxobutanoate [C_c] + NAD+ [cytosol] + CoA [C_c] => CO2 [cytosol] + Isobutyryl-CoA [C_c] + NADH [cytosol] | several | 1.2.1.25 | OG241_CHCC3053_04741 and OG439_CHCC12001_01754 and OG218_CHCC3370_00606 and OG169_CHCC11547_00640 | - Closed in the default model.
PTAVAL: Isobutyryl phosphotransacetylase | Phosphate [cytosol] + Isobutyryl-CoA [C_c] => Isobutyryl phosphate [C_c] + CoA [C_c] | several | - | OG242_NP_267815.1 | -
ACKVAL: Isobutyryl p acyl kinase | Isobutyryl phosphate + ADP => 2 methylpropanoic acid + ATP | C_c | - | unknown gene or OG2501_CHCC4421_02023 | -
2H3MBDH: 2 hydroxy 3 methylbutanoate dehydrogenase | 3-Methyl-2-oxobutanoate [C_c] + H+ [C_c] + NADH [cytosol] <=> NAD+ [cytosol] + 2 hydroxy 3 methyl butanoate [C_c] | several | - | OG65_CHCC3027_02308 | -
ILETA: Isoleucine transaminase | 2-Oxoglutarate [cytosol] + L-Isoleucine [C_c] <=> L-Glutamate [C_c] + (S)-3-Methyl-2-oxopentanoate [C_c] | several | 2.6.1.42 | OG579_CHCC12001_01602 | -
aratry2: Aromatic amino acid aminotransferase tryptophan | L-Tryptophan + (S)-3-Methyl-2-oxopentanoate <=> Indolepyruvate + L-Isoleucine | C_c | - | OG531_CHCC12076_01973 | -
ILETRS_1: Isoleucyl tRNA synthetase | L-Isoleucine + ATP + TRNA(Ile) => Diphosphate + L-Isoleucyl-tRNA(Ile) + H+ + AMP | C_c | - | OG118_CHCC3053_05522 | -
araphe2: Aromatic amino acid aminotransferase phenylalanine | L-Phenylalanine + (S)-3-Methyl-2-oxopentanoate <=> L-Isoleucine + Phenylpyruvate | C_c | - | OG531_CHCC12076_01973 | -
ILEt2r_copy2: L isoleucine reversible transport via proton symport | L-Isoleucine [C_e] + H+ [C_e] <=> L-Isoleucine [C_c] + H+ [C_c] | several | - | OG1682_CHCC4421_00875 | -
aratyr2: Aromatic amino acid aminotransferase tyrosine | L-Tyrosine + (S)-3-Methyl-2-oxopentanoate <=> L-Isoleucine + 3-(4-Hydroxyphenyl)pyruvate | C_c | - | OG531_CHCC12076_01973 | -
TYRTA_copy1: Tyrosine transaminase | 2-Oxoglutarate [cytosol] + L-Tyrosine [C_c] <=> L-Glutamate [C_c] + 3-(4-Hydroxyphenyl)pyruvate [C_c] | several | 2.6.1.1, 2.6.1.5, 2.6.1.57, 2.6.1.9 | OG531_CHCC12076_01973 or OG528_CHCC6052_02342 | -
TYRTA_copy2: Tyrosine transaminase | 2-Oxoglutarate [cytosol] + L-Tyrosine [C_c] <=> L-Glutamate [C_c] + 3-(4-Hydroxyphenyl)pyruvate [C_c] | several | 2.6.1.1, 2.6.1.5, 2.6.1.57, 2.6.1.9 | OG1689_CHCC11877_01769 | -
aratyr4: Aromatic amino acid aminotransferase tyrosine | Indolepyruvate + L-Tyrosine <=> 3-(4-Hydroxyphenyl)pyruvate + L-Tryptophan | C_c | - | OG531_CHCC12076_01973 | -
aratyr3: Aromatic amino acid aminotransferase tyrosine | L-Tyrosine + Phenylpyruvate <=> 3-(4-Hydroxyphenyl)pyruvate + L-Phenylalanine | C_c | - | OG531_CHCC12076_01973 | -
aratyr1: Aromatic amino acid aminotransferase tyrosine | 4-Methyl-2-oxopentanoate [cytosol] + L-Tyrosine [C_c] <=> L-Leucine [C_c] + 3-(4-Hydroxyphenyl)pyruvate [C_c] | several | - | OG531_CHCC12076_01973 | -
araphe1: Aromatic amino acid aminotransferase phenylalanine | 4-Methyl-2-oxopentanoate [cytosol] + L-Phenylalanine [C_c] <=> L-Leucine [C_c] + Phenylpyruvate [C_c] | several | - | OG531_CHCC12076_01973 | -
LEUTA: Leucine transaminase | L-Leucine [C_c] + 2-Oxoglutarate [cytosol] <=> L-Glutamate [C_c] + 4-Methyl-2-oxopentanoate [cytosol] | several | 2.6.1.42, 2.6.1.6, 2.6.1.67 | OG579_CHCC12001_01602 | -
OIVD1r: 2-oxoisovalerate dehydrogenase (acylating; 4-methyl-2-oxopentaoate) | 4-Methyl-2-oxopentanoate [cytosol] + NAD+ [cytosol] + CoA [C_c] => CO2 [cytosol] + Isovaleryl-CoA [C_c] + NADH [cytosol] | several | 1.2.1.-, 1.2.1.25 | OG241_CHCC3053_04741 and OG439_CHCC12001_01754 and OG218_CHCC3370_00606 and OG169_CHCC11547_00640 | - Closed in the default model.
PTALEU: Isovaleryl coa phosphotransacetylation | Phosphate [cytosol] + Isovaleryl-CoA [C_c] => CoA [C_c] + Isovaleryl phosphate [C_c] | several | - | OG242_NP_267815.1 | -
ACKLEU: Isovaleryl p acyl kinase | ADP + Isovaleryl phosphate => 3 methylbutanoic acid + ATP | C_c | - | unknown gene or OG2501_CHCC4421_02023 | -
aratry1: Aromatic amino acid aminotransferase tryptophan | 4-Methyl-2-oxopentanoate [cytosol] + L-Tryptophan [C_c] <=> Indolepyruvate [C_c] + L-Leucine [C_c] | several | - | OG531_CHCC12076_01973 | -
TRPTA: Tryptophan transaminase | 2-Oxoglutarate [cytosol] + L-Tryptophan [C_c] <=> L-Glutamate [C_c] + Indolepyruvate [C_c] | several | 2.6.1.27 | OG531_CHCC12076_01973 | -
GLUTRS_2: Glutamyl tRNA synthetase | L-Glutamate + TRNA (Glu) + ATP => Diphosphate + L-Glutamyl-tRNA(Glu) + H+ + AMP | C_c | - | OG168_CHCC3053_01132 | -
PHETA1_copy2: Phenylalanine transaminase | 2-Oxoglutarate [cytosol] + L-Phenylalanine [C_c] <=> L-Glutamate [C_c] + Phenylpyruvate [C_c] | several | 2.6.1.1, 2.6.1.42, 2.6.1.5, 2.6.1.57, 2.6.1.58, 2.6.1.9 | OG1689_CHCC11877_01769 | -
DHFS: Dihydrofolate synthase | L-Glutamate [C_c] + ATP [C_c] + Dihydropteroate [C_c] => Phosphate [cytosol] + ADP [C_c] + H+ [C_c] + 7,8-Dihydrofolate [C_c] | several | 6.3.2.12, 6.3.2.17 | OG502_CHCC12076_01004 | -
TMDS_copy2: Thymidylate synthase | dUMP [cytosol] + 5,10-Methylenetetrahydrofolate [cytosol] <=> DTMP [C_c] + 7,8-Dihydrofolate [C_c] | several | 2.1.1.45 | OG672_CHCC11547_00487 | -
FOLR2: Folate reductase | NADPH [cytosol] + Folate [C_c] <=> NADP+ [cytosol] + 7,8-Dihydrofolate [C_c] | several | 1.5.1.3 | OG883_CHCC3053_04922 | -
DHFR: dihydrofolate reductase | NADPH [cytosol] + H+ [C_c] + 7,8-Dihydrofolate [C_c] <=> NADP+ [cytosol] + 5,6,7,8-Tetrahydrofolate [cytosol] | several | 1.5.1.3 | unknown gene or OG6905_CHCC3053_05633 | -
FTHFLi: Formate-tetrahydrofolate ligase | ATP [C_c] + Formate [cytosol] + 5,6,7,8-Tetrahydrofolate [cytosol] => ADP [C_c] + Phosphate [cytosol] + 10-Formyltetrahydrofolate [cytosol] | several | 6.3.4.3 | OG150_CHCC5614_01771 | -
FMETTRS_1: Methionyl tRNA formyltransferase | L-Methionyl-tRNA (Met) [C_c] + 10-Formyltetrahydrofolate [cytosol] => N-Formylmethionyl-tRNA [C_c] + 5,6,7,8-Tetrahydrofolate [cytosol] | several | 2.1.2.9 | OG248_CHCC11562_01989 | -
HSTPTr: Histidinol phosphate transaminase | L-Glutamate [C_c] + 3-(Imidazol-4-yl)-2-oxopropyl phosphate [C_c] => 2-Oxoglutarate [cytosol] + H+ [C_c] + L-Histidinol phosphate [C_c] | several | 2.6.1.9 | OG1689_CHCC11877_01769 | -
2S6HCCi: 2 succinyl 6 hydroxy 2 4 cyclohexadiene 1 carboxylate synthase | Isochorismate [cytosol] + 2-Oxoglutarate [cytosol] + H+ [C_c] <=> Pyruvate [cytosol] + CO2 [cytosol] + 2-Succinyl-6-hydroxy-2,4-cyclohexadiene-1-carboxylate [C_c] | several | 2.2.1.9, 4.2.99.20 | OG431_NP_266887.1 | -
PC: Pyruvate carboxylase | Pyruvate [cytosol] + ATP [C_c] + Bicarbonate [C_c] => Phosphate [cytosol] + ADP [C_c] + Oxaloacetate [cytosol] + H+ [C_c] | several | 6.4.1.1 | OG115_CHCC3053_02293 | -
LDH_L: L-lactate dehydrogenase | NAD+ [cytosol] + L-Lactate [C_c] <=> Pyruvate [cytosol] + H+ [C_c] + NADH [cytosol] | several | 1.1.1.27 | OG597_CHCC7249_02137 or OG243_CHCC12001_01653 or OG1296_CHCC12087_02211 | -
PYROX_1: Pyruvate oxidase | Pyruvate [cytosol] + Phosphate [cytosol] + O2 [cytosol] + H+ [C_c] => Acetyl phosphate [C_c] + CO2 [cytosol] + Hydrogen peroxide [C_c] | several | - | OG2664_CHCC11806_01446 | -
PHETA1_copy1: Phenylalanine transaminase | 2-Oxoglutarate [cytosol] + L-Phenylalanine [C_c] <=> L-Glutamate [C_c] + Phenylpyruvate [C_c] | several | 2.6.1.1, 2.6.1.42, 2.6.1.5, 2.6.1.57, 2.6.1.58, 2.6.1.9 | OG531_CHCC12076_01973 or OG528_CHCC6052_02342 | -
GLUTRS2: Glutamyl tRNAgln synthetase | L-Glutamate + TRNA(Gln) + ATP => Diphosphate + Glutamine tRNA charged with glutamate + H+ + AMP | C_c | - | OG168_CHCC3053_01132 | -
GLNTRS2: Glutaminyl tRNA synthetase | Glutamine tRNA charged with glutamate [C_c] + Ammonium [cytosol] + ATP [C_c] => Diphosphate [C_c] + L-Glutaminyl-tRNA(Gln) [C_c] + H+ [C_c] + AMP [C_c] | several | - | OG167_CHCC12001_00221 and OG365_CHCC3053_01262 and OG1069_CHCC12001_00222 | -
araphe3: Aromatic amino acid aminotransferase phenylalanine | Indolepyruvate + L-Phenylalanine <=> L-Tryptophan + Phenylpyruvate | C_c | - | OG531_CHCC12076_01973 | -
PPYRDC: Phenylpyruvate decarboxylase | H+ [C_c] + Phenylpyruvate [C_c] => CO2 [cytosol] + Phenylacetaldehyde [C_c] | several | 4.1.1.-, 4.1.1.43, 4.1.4.3 | OG4335_CHCC5614_01522 | -
AALDH: Aryl alcohol dehydrogenase | H+ [C_c] + NADH [cytosol] + Phenylacetaldehyde [C_c] <=> Phenylethyl alcohol [C_c] + NAD+ [cytosol] | several | - | OG1521_CHCC5614_00965 | -
TRPTRS_1: Tryptophanyl tRNA synthetase | L-Tryptophan + TRNA(Trp) + ATP => Diphosphate + L-Tryptophanyl-tRNA(Trp) + H+ + AMP | C_c | - | OG230_CHCC3053_02300 | -
LEUt2r_copy2: L leucine reversible transport via proton symport | H+ [C_e] + L-Leucine [C_e] <=> L-Leucine [C_c] + H+ [C_c] | several | - | OG1682_CHCC4421_00875 | -
LEUTRS_1: Leucyl tRNA synthetase | L-Leucine + ATP + TRNA(Leu) => Diphosphate + L-Leucyl-tRNA(Leu) + H+ + AMP | C_c | - | OG126_CHCC2289_01707 | -
2HXICDH: L 2 hydroxyisocaproate dehydrogenase | 4-Methyl-2-oxopentanoate [cytosol] + H+ [C_c] + NADH [cytosol] <=> NAD+ [cytosol] + L 2 hydroxyisocaproate [C_c] | several | - | OG65_CHCC3027_02308 | -
PHETRS_1: Phenylalanyl tRNA synthetase | TRNA(Phe) + ATP + L-Phenylalanine => Diphosphate + L-Phenylalanyl-tRNA(Phe) + H+ + AMP | C_c | - | OG392_CHCC12087_00385 and OG575_CHCC12001_00775 | -
2H3MPDH: 2 hydroxy 3 methylpentanoate dehydrogenase | H+ [C_c] + NADH [cytosol] + (S)-3-Methyl-2-oxopentanoate [C_c] <=> 2 hydroxy 3 methyl pentanoate [C_c] + NAD+ [cytosol] | several | - | OG65_CHCC3027_02308 | -
OIVD3: 2-oxoisovalerate dehydrogenase (acylating; 3-methyl-2-oxopentanoate) | NAD+ [cytosol] + CoA [C_c] + (S)-3-Methyl-2-oxopentanoate [C_c] => CO2 [cytosol] + 2-Methylbutanoyl-CoA [C_c] + NADH [cytosol] | several | 1.2.1.-, 1.2.1.25 | OG241_CHCC3053_04741 and OG439_CHCC12001_01754 and OG218_CHCC3370_00606 and OG169_CHCC11547_00640 | - Closed in the default model.
PTAILE: 2 oxobutanoyl coa phosphotransacetylation | Phosphate [cytosol] + 2-Methylbutanoyl-CoA [C_c] => CoA [C_c] + 2 methylbutanoyl p [C_c] | several | - | OG242_NP_267815.1 | -
ACKILE: 2 methylbutanoyl p acyl kinase | 2 methylbutanoyl p + ADP => 2 methyl butanoic acid + ATP | C_c | - | unknown gene or OG2501_CHCC4421_02023 | -
METTRS_1: Methionyl tRNA synthetase | TRNA(Met) + ATP + L-Methionine => Diphosphate + H+ + L-Methionyl-tRNA (Met) + AMP | C_c | - | OG140_CHCC3053_02307 | -
CYSTGL: Cystathionine g lyase | H2O [C_c] + L-Cystathionine [cytosol] => L-Cysteine [C_c] + 2-Oxobutanoate [C_c] + Ammonium [cytosol] | several | 4.4.1.1 | OG543_CHCC3370_01694 | -
CYSTRS_1: Cysteinyl tRNA synthetase | TRNA(Cys) + L-Cysteine + ATP => Diphosphate + H+ + L-Cysteinyl-tRNA(Cys) + AMP | C_c | - | OG172_CHCC3053_01133 | -
CYSDS: Cysteine Desulfhydrase | H2O [C_c] + L-Cysteine [C_c] => Pyruvate [cytosol] + Hydrogen sulfide [C_c] + Ammonium [cytosol] | several | 4.4.1.1, 4.4.1.28, 4.4.1.8 | OG543_CHCC3370_01694 | -
SHSL1: O-succinylhomoserine lyase (L-cysteine) | O-Succinyl-L-homoserine [C_c] + L-Cysteine [C_c] => L-Cystathionine [cytosol] + Succinate [cytosol] + H+ [C_c] | several | 2.5.1.48 | OG2142_CHCC6086_00009 | -
CYSTL: Cystathionine b-lyase | H2O [C_c] + L-Cystathionine [cytosol] => Pyruvate [cytosol] + L-Homocysteine [cytosol] + Ammonium [cytosol] | several | 4.4.1.8 | OG543_CHCC3370_01694 | -
SUCD1: Succinate dehydrogenase | FAD [C_c] + Succinate [cytosol] <=> FADH2 [C_c] + Fumarate [cytosol] | several | 1.3.5.1 | OG689_CHCC11877_00344 | -
FRDx: Fumarate reductase NADH | Fumarate [cytosol] + H+ [C_c] + NADH [cytosol] <=> Succinate [cytosol] + NAD+ [cytosol] | several | - | OG452_NP_267280.1 | -
NADHPO: NADH peroxidase | H+ [C_c] + NADH [cytosol] + Hydrogen peroxide [C_c] => 2 H2O [C_c] + NAD+ [cytosol] | several | 1.11.1.1 | OG484_CHCC12087_00497 | - Closed in the default model.
TMN: Thiaminase | H2O [C_c] + Thiamin [C_c] => 4-Methyl-5-(2-hydroxyethyl)-thiazole [cytosol] + H+ [C_c] + 4-Amino-5-hydroxymethyl-2-methylpyrimidine [cytosol] | several | 3.5.99.2 | OG1178_CHCC11562_00649 | -
ACGALpts: N acetylgalactosamine PTS | Phosphoenolpyruvate [cytosol] + N Acetyl D galactosamine [C_e] => Pyruvate [cytosol] + N Acetyl D galactosamine 6 phosphate C8H16NO9P [C_c] | several | - | OG1006_CHCC12088_01370 and OG428_CHCC4433_00432 | -
SUCpts: Sucrose transport via PEP:Pyr PTS | Phosphoenolpyruvate [cytosol] + Sucrose [C_e] => Pyruvate [cytosol] + Sucrose 6-phosphate [C_c] | several | - | (OG1006_CHCC12088_01370 and OG428_CHCC4433_00432) or (OG2662_CHCC4421_00501 and OG1006_CHCC12088_01370 and OG428_CHCC4433_00432) | -
TDPDRR_1: DTDP 4 dehydrorhamnose reductase | DTDP 6 deoxy L mannose [C_c] + NADP+ [cytosol] <=> NADPH [cytosol] + H+ [C_c] + DTDP-4-dehydro-6-deoxy-L-mannose [C_c] | several | - | OG1302_CHCC10675_01621 | -
THRTRS_1: Threonyl tRNA synthetase | L-Threonine [cytosol] + TRNA(Thr) [C_c] + ATP [C_c] => Diphosphate [C_c] + L-Threonyl-tRNA(Thr) [C_c] + H+ [C_c] + AMP [C_c] | several | - | OG141_CHCC3053_06000 | -
ARGabc: L-arginine transport via ABC system | L-Arginine [C_e] + H2O [C_c] + ATP [C_c] => Phosphate [cytosol] + ADP [C_c] + H+ [C_c] + L-Arginine [C_c] | several | 3.6.3.21 | unknown gene and OG768_CHCC3053_03020 and OG1308_CHCC6052_02118 | -
S7PI_1: Sedoheptulose 7 phosphate isomerase | Sedoheptulose 7-phosphate [cytosol] <=> D Glycero D manno heptose 7 phosphate [C_c] | several | - | OG1647_llmg_2346 | -
DAGK_LLA: Diacylglycerol kinase Lactis specific | 0.01 1 2 diacylglycerol lactis specific + ATP => ADP + 0.01 Phosphatidic acid Lactis specific + H+ | C_c | - | OG902_CHCC11562_00467 | -
NAPRT: NAPRTase (rev) | 5-Phospho-alpha-D-ribose 1-diphosphate [cytosol] + H+ [C_c] + Nicotinate [C_c] => Diphosphate [C_c] + Nicotinate D-ribonucleotide [C_c] | several | 2.4.2.11 | OG164_NP_267256.1 | -
DSERt2: D-serine transport via proton symport | H+ [C_e] + D-Serine [C_e] <=> D-Serine [C_c] + H+ [C_c] | several | - | unknown gene or OG15_CHCC3027_01266 | -
KARA1: Ketol-acid reductoisomerase (2,3-dihydroxy-3-methylbutanoate) | (R)-2,3-Dihydroxy-3-methylbutanoate [C_c] + NADP+ [cytosol] <=> NADPH [cytosol] + H+ [C_c] + (S)-2-Acetolactate [C_c] | several | 1.1.1.383, 1.1.1.86 | OG1406_CHCC7249_02031 | -
ACLDC: Acetolactate decarboxylase | H+ [C_c] + (S)-2-Acetolactate [C_c] => CO2 [cytosol] + R Acetoin [C_c] | several | 4.1.1.5 | OG1419_CHCC4433_00726 or OG754_CHCC3370_00748 | -
BTDD_RR: R R  butanediol dehydrogenase | NAD+ [cytosol] + R R 2 3 Butanediol [C_c] <=> R Acetoin [C_c] + H+ [C_c] + NADH [cytosol] | several | 1.1.1.4 | OG3101_CHCC4421_02293 | -
ACTD: Acetoin dehydrogenase | NAD+ [cytosol] + R Acetoin [C_c] <=> Diacetyl [C_c] + H+ [C_c] + NADH [cytosol] | several | 1.1.1.303 | OG1783_NP_267054.1 | -
MALt2r: malate symporter | L Malate [C_e] + H [C_e] <=> L Malate [C_c] + H [C_c] | several | - | unknown gene or OG5703_CHCC3053_02351 | -
URIK3: Uridine kinase (ITP:Uridine) | Uridine [C_c] + ITP [cytosol] => H+ [C_c] + UMP [C_c] + IDP [cytosol] | several | 2.7.1.48 | OG812_CHCC3053_05970 | -
UMPK: UMP kinase | UMP + ATP => UDP + ADP | C_c | 2.7.4.14, 2.7.4.22, 2.7.4.4 | OG292_CHCC3053_03407 | -
ICHORS: Isochorismate synthase | chorismate <=> Isochorismate | cytosol | 5.4.4.2 | OG519_NP_266888.1 | -
UDCPKr: Undecaprenol kinase (reversible) | ATP [C_c] + Undecaprenol [C_c] => ADP [C_c] + H+ [C_c] + Undecaprenyl phosphate [cytosol] | several | - | OG663_CHCC11562_01892 | -
PAPPT1: Phospho N acetylmuramoyl pentapeptide transferase alpha glutamate | Undecaprenyl phosphate [cytosol] + UDP-N-acetylmuramoyl-L-alanyl-D-glutamyl-L-lysyl-D-alanyl-D-alanine [C_c] => Undecaprenyl-diphospho-N-acetylmuramoyl-L-alanyl-D-glutamyl-L-lysyl-D-alanyl-D-alanine [C_c] + UMP [C_c] | several | 2.7.8.13 | OG591_CHCC7249_01094 | -
ACPSc: Acyl carrier protein phosphodiesterase | H2O [C_c] + Acyl carrier protein [C_c] => H+ [C_c] + Apoprotein [C_c] + Pantetheine 4'-phosphate [cytosol] | several | - | OG1535_CHCC4421_01310 or OG1531_CHCC11806_01728 | -
ACPS2: Acyl carrier protein synthase | Apoprotein + CoA => Acyl carrier Protein + Adenosine 3',5'-bisphosphate + H+ | C_c | - | OG963_CHCC3027_02401 and OG1022_CHCC3053_03329 | -
MACPMT: Malonyl CoAacyl carrier protein S malonyltransferase | Acyl carrier Protein + Malonyl-CoA => CoA + Malonyl acyl carrier protein | C_c | - | OG625_CHCC12001_01261 | -
MCMAT7: Tetradecanoyl acyl carrier proteinmalonyl acyl carrier protein C acyltransferase | Tetradecanoyl acyl carrier protein [C_c] + Malonyl acyl carrier protein [C_c] + H+ [C_c] => Acyl carrier Protein [C_c] + CO2 [cytosol] + 3 Oxohexadecanoyl acp [C_c] | several | - | OG206_CHCC13371_01107 | -
HHDR7: 3R 3 Hydroxypalmitoyl acyl carrier proteinNADP oxidoreductase | 3 Oxohexadecanoyl acp [C_c] + NADPH [cytosol] + H+ [C_c] => 3R 3 Hydroxypalmitoyl acyl carrier protein [C_c] + NADP+ [cytosol] | several | - | OG290_CHCC12087_00267 | -
HHDHL7: 3R 3 Hydroxypalmitoyl acyl carrier protein hydro lyase | 3R 3 Hydroxypalmitoyl acyl carrier protein => H2O + Trans Hexadec 2 enoyl acyl carrier protein | C_c | - | OG343_CHCC4421_04168 or OG928_CHCC11563_01649 | -
HDMAT7: Hexadecanoyl acyl carrier proteinmalonyl CoA C acyltransferase | H+ [C_c] + NADH [cytosol] + Trans Hexadec 2 enoyl acyl carrier protein [C_c] => Hexadecanoyl acyl carrier protein [C_c] + NAD+ [cytosol] | several | - | OG287_CHCC3053_03338 | -
AGAT_LLA: 1 Acyl glycerol 3 phosphate acyltransferase lactis specific specific | 0.09 Tetradecanoyl acyl carrier protein + 0.005 Cis Tetradec 2 enoyl acyl carrier protein + 0.44 Cis Octadec 2 enoyl acyl carrier protein + 0.01 Octadecanoyl acyl carrier protein + 0.295 Hexadecanoyl acyl carrier protein + 0.03 Cis Hexadec 2 enoyl acyl carrier protein + 0.13 Cyclopropanoyl octadecanoyl acyl carrier protein + 0.01 1 Acyl sn glycerol 3 phosphate lactis specific => Acyl carrier Protein + 0.01 Phosphatidic acid Lactis specific | C_c | - | OG793_llmg_0119 | -
MCMAT8: Hexadecanoyl acyl carrier proteinmalonyl acyl carrier protein C acyltransferase | Malonyl acyl carrier protein [C_c] + Hexadecanoyl acyl carrier protein [C_c] + H+ [C_c] => Acyl carrier Protein [C_c] + CO2 [cytosol] + 3 Oxooctadecanoyl acp [C_c] | several | - | OG206_CHCC13371_01107 | -
HODR8: 3R 3 Hydroxyoctadecanoyl acyl carrier proteinNADP oxidoreductase | NADPH [cytosol] + H+ [C_c] + 3 Oxooctadecanoyl acp [C_c] => 3R 3 Hydroxyoctadecanoyl acyl carrier protein [C_c] + NADP+ [cytosol] | several | - | OG290_CHCC12087_00267 | -
HODHL8: 3R 3 Hydroxyoctadecanoyl acyl carrier protein hydro lyase | 3R 3 Hydroxyoctadecanoyl acyl carrier protein => H2O + Trans Octadec 2 enoyl acyl carrier protein | C_c | - | OG343_CHCC4421_04168 or OG928_CHCC11563_01649 | -
OCDMAT8: Octadecanoyl acyl carrier proteinmalonyl CoA C acyltransferase | H+ [C_c] + NADH [cytosol] + Trans Octadec 2 enoyl acyl carrier protein [C_c] => Octadecanoyl acyl carrier protein [C_c] + NAD+ [cytosol] | several | - | OG287_CHCC3053_03338 | -
MCMAT6: Dodecanoyl acyl carrier proteinmalonyl acyl carrier protein C acyltransferase | Dodecanoyl acyl carrier protein [C_c] + Malonyl acyl carrier protein [C_c] + H+ [C_c] => Acyl carrier Protein [C_c] + 3 Oxotetradecanoyl acyl carrier protein [C_c] + CO2 [cytosol] | several | - | OG206_CHCC13371_01107 | -
HTDR6: 3R 3 Hydroxytetradecanoyl acyl carrier proteinNADP oxidoreductase | NADPH [cytosol] + H+ [C_c] + 3 Oxotetradecanoyl acyl carrier protein [C_c] => NADP+ [cytosol] + 3R 3 Hydroxytetradecanoyl acyl carrier protein [C_c] | several | - | OG290_CHCC12087_00267 | -
HTDHL6: 3R 3 Hydroxypalmitoyl acyl carrier protein hydro lyase | 3R 3 Hydroxytetradecanoyl acyl carrier protein => H2O + Trans Tetradec 2 enoyl acyl carrier protein | C_c | - | OG343_CHCC4421_04168 or OG928_CHCC11563_01649 | -
TDMAT6: Tetradecanoyl acyl carrier proteinmalonyl CoA C acyltransferase | Trans Tetradec 2 enoyl acyl carrier protein [C_c] + H+ [C_c] + NADH [cytosol] => Tetradecanoyl acyl carrier protein [C_c] + NAD+ [cytosol] | several | - | OG287_CHCC3053_03338 | -
MCMAT5: Decanoyl acyl carrier proteinmalonyl acyl carrier protein C acyltransferase | Decanoyl acyl carrier protein [C_c] + Malonyl acyl carrier protein [C_c] + H+ [C_c] => Acyl carrier Protein [C_c] + CO2 [cytosol] + 3 Oxododecanoyl acyl carrier protein [C_c] | several | - | OG206_CHCC13371_01107 | -
HDDR5: 3R 3 Hydroxydodecanoyl acyl carrier proteinNADP oxidoreductase | NADPH [cytosol] + H+ [C_c] + 3 Oxododecanoyl acyl carrier protein [C_c] => NADP+ [cytosol] + 3 Hydroxydodecanoyl acyl carrier protein [C_c] | several | - | OG290_CHCC12087_00267 | -
HDDHL5: 3R 3 Hydroxybutanoyl acyl carrier protein hydro lyase | 3 Hydroxydodecanoyl acyl carrier protein => H2O + Trans Dodec 2 enoyl acyl carrier protein | C_c | - | OG343_CHCC4421_04168 or OG928_CHCC11563_01649 | -
DDMAT5: Dodecanoyl acyl carrier protein malonyl CoA C acyltransferase | Trans Dodec 2 enoyl acyl carrier protein [C_c] + H+ [C_c] + NADH [cytosol] => Dodecanoyl acyl carrier protein [C_c] + NAD+ [cytosol] | several | - | OG287_CHCC3053_03338 | -
MCMAT4: Octanoyl acyl carrier proteinmalonyl acyl carrier protein C acyltransferase decarboxylating | Malonyl acyl carrier protein [C_c] + Octanoyl acyl carrier protein [C_c] + H+ [C_c] => Acyl carrier Protein [C_c] + 3 Oxodecanoyl acyl carrier protein [C_c] + CO2 [cytosol] | several | - | OG206_CHCC13371_01107 | -
HDER4: 3R 3 Hydroxydecanoyl acyl carrier proteinNADP oxidoreductase | NADPH [cytosol] + H+ [C_c] + 3 Oxodecanoyl acyl carrier protein [C_c] => 3R 3 Hydroxydecanoyl acyl carrier protein [C_c] + NADP+ [cytosol] | several | - | OG290_CHCC12087_00267 | -
HDEHL4: 3R 3 Hydroxybutanoyl acyl carrier protein hydro lyase | 3R 3 Hydroxydecanoyl acyl carrier protein => H2O + Trans Dec 2 enoyl acyl carrier protein | C_c | - | OG343_CHCC4421_04168 or OG928_CHCC11563_01649 | -
DEMAT4: Decanoyl acyl carrier proteinmalonyl CoA C acyltransferase | H+ [C_c] + Trans Dec 2 enoyl acyl carrier protein [C_c] + NADH [cytosol] => Decanoyl acyl carrier protein [C_c] + NAD+ [cytosol] | several | - | OG287_CHCC3053_03338 | -
MCMAT3: Hexanoyl acyl carrier proteinmalonyl acyl carrier protein C acyltransferase | Hexanoyl acyl carrier protein [C_c] + Malonyl acyl carrier protein [C_c] + H+ [C_c] => CO2 [cytosol] + Acyl carrier Protein [C_c] + 3 Oxooctanoyl acyl carrier protein [C_c] | several | - | OG206_CHCC13371_01107 | -
HOCR3: 3R 3 Hydroxyoctanoyl acyl carrier proteinNADP oxidoreductase | 3 Oxooctanoyl acyl carrier protein [C_c] + H+ [C_c] + NADPH [cytosol] => 3 Hydroxyoctanoyl acyl carrier protein [C_c] + NADP+ [cytosol] | several | - | OG290_CHCC12087_00267 | -
HOCHL3: 3R 3 Hydroxybutanoyl acyl carrier protein hydro lyase | 3 Hydroxyoctanoyl acyl carrier protein => H2O + Trans Oct 2 enoyl acp | C_c | - | OG343_CHCC4421_04168 or OG928_CHCC11563_01649 | -
OCMAT3: Octanoyl acyl carrier proteinmalonyl CoA C acyltransferase | H+ [C_c] + Trans Oct 2 enoyl acp [C_c] + NADH [cytosol] => NAD+ [cytosol] + Octanoyl acyl carrier protein [C_c] | several | - | OG287_CHCC3053_03338 | -
MCMAT2: Butyryl acyl carrier proteinmalonyl acyl carrier proteinC acyltransferase decarboxylating | Butyryl acyl carrier protein [C_c] + Malonyl acyl carrier protein [C_c] + H+ [C_c] => Acyl carrier Protein [C_c] + CO2 [cytosol] + 3 Oxohexanoyl acyl carrier protein [C_c] | several | - | OG206_CHCC13371_01107 | -
HHYR2: 3R 3 Hydroxyhexanoyl acyl carrier proteinNADP oxidoreductase | NADPH [cytosol] + H+ [C_c] + 3 Oxohexanoyl acyl carrier protein [C_c] => NADP+ [cytosol] + 3 Hydroxyhexanoyl acp [C_c] | several | - | OG290_CHCC12087_00267 | -
HHYHL2: 3R 3 Hydroxybutanoyl acyl carrier protein hydro lyase | 3 Hydroxyhexanoyl acp => Trans Hex 2 enoyl acp + H2O | C_c | - | OG343_CHCC4421_04168 or OG928_CHCC11563_01649 | -
HEMAT2: Hexanoyl acyl carrier proteinmalonyl CoA C acyltransferase | Trans Hex 2 enoyl acp [C_c] + H+ [C_c] + NADH [cytosol] => Hexanoyl acyl carrier protein [C_c] + NAD+ [cytosol] | several | - | OG287_CHCC3053_03338 | -